Pentose and glucuronate interconversions in Lactiplantibacillus plantarum
Subsystem of Lactobacillus plantarum strain FBR4 (Tjmoutinho/Lactobacillus), a genome-scale metabolic model of Lactiplantibacillus plantarum. It holds 8 reactions and 11 genes.
The model file names no subsystems; reactions are grouped by the subsystem or pathway that their identifiers have in BiGG, VMH, KEGG or MetaCyc, so a group may be only a fragment of its pathway.

reaction | equation | compartment | EC | gene rule | PMID
Xylitol:NAD+ 2-oxidoreductase (D-xylulose-forming) | NAD + Xylitol <-> NADH + H+ + D-Lyxulose | cytosol | 1.1.1.9 | 1590_._197_._peg_._157 | -
D-xylose aldose-ketose-isomerase | Xylose <-> D-Lyxulose | cytosol | 5.3.1.5 | 1590_._197_._peg_._1756 | -
ATP:D-ribulose 5-phosphotransferase | ATP + D-Ribulose <-> ADP + H+ + D-Ribulose5-phosphate | cytosol | 2.7.1.16, 2.7.1.47 | 1590_._197_._peg_._2871 | -
UTP:alpha-D-glucose-1-phosphate uridylyltransferase | UTP + Glucose-1-phosphate <-> PPi + UDP-glucose | cytosol | 2.7.7.9 | 1590_._197_._peg_._3183 | -
L-ribulose-5-phosphate 3-epimerase | L-ribulose-5-phosphate <-> L-Xylulose 5-phosphate | cytosol | 5.-.-.-, 5.1.3.1, 5.1.3.22 | 1590_._197_._peg_._1197 or 1590_._197_._peg_._3245 | -
L-Arabitol:NADP+ 1-oxidoreductase | NADP + L-Lyxitol <-> NADPH + H+ + L-Arabinose | cytosol | 1.1.1.21 | 1590_._197_._peg_._1471 or 1590_._197_._peg_._2848 | -
L-Arabinose aldose-ketose-isomerase | L-Arabinose <-> L-Ribulose | cytosol | 5.3.1.4 | 1590_._197_._peg_._2049 | -
L-xylulose 1-phosphate glycolaldehyde-lyase (glycerone-phosphate-forming) | L-Xylulose 1-phosphate <-> Glycerone-phosphate + Glycolaldehyde | cytosol | 4.1.2.19 | 1590_._197_._peg_._1242 or 1590_._197_._peg_._675 | -